Pyruvate metabolism - Pseudoalteromonas sp. SD03
KEGG pathway pssd00620
Organism: Pseudoalteromonas sp. SD03 (Prokaryotes > Bacteria > other Gammaproteobacteria > Pseudoalteromonas)
Derived from the reference map by orthology, which does not show that the pathway is active here.
Only part of this genome's gene assignments is listed here.
Class: Metabolism > Carbohydrate metabolism

Reactions
* Pyruvate + Thiamin diphosphate => 2-(alpha-Hydroxyethyl)thiamine diphosphate. Pyruvate + Thiamin diphosphate <=> 2-(alpha-Hydroxyethyl)thiamine diphosphate + CO2 (R00014, EC 1.2.4.1). Catalysed by pyruvate dehydrogenase E1 component: aceE (ABZP26_14180).
* 2-(alpha-Hydroxyethyl)thiamine diphosphate + Enzyme N6-(lipoyl)lysine <=> [Dihydrolipoyllysine-residue acetyltransferase] S-acetyldihydrolipoyllysine + Thiamin diphosphate (R03270, EC 1.2.4.1). Catalysed by pyruvate dehydrogenase E1 component: aceE.
* Enzyme N6-(dihydrolipoyl)lysine <=> Enzyme N6-(lipoyl)lysine. Enzyme N6-(dihydrolipoyl)lysine + NAD+ <=> Enzyme N6-(lipoyl)lysine + NADH + H+ (R07618, EC 1.8.1.4). Catalysed by dihydrolipoyl dehydrogenase: lpdA (ABZP26_14170).
* Phosphoenolpyruvate => Pyruvate. ATP + Pyruvate <=> ADP + Phosphoenolpyruvate (R00200, EC 2.7.1.40). Catalysed by pyruvate kinase: pyk (ABZP26_07805).
* Acetate <=> Acetyl adenylate. ATP + Acetate <=> Diphosphate + Acetyl adenylate (R00316, EC 6.2.1.1). Catalysed by acetyl-CoA synthetase: acs (ABZP26_12500).
* Acetyl adenylate <=> Acetyl-CoA. Acetyl adenylate + CoA <=> AMP + Acetyl-CoA (R00236, EC 6.2.1.1). Catalysed by acetyl-CoA synthetase: acs.
* Acetyl-CoA => Malonyl-CoA. ATP + Acetyl-CoA + HCO3- <=> ADP + Orthophosphate + Malonyl-CoA (R00742, EC 6.4.1.2). Catalysed by acetyl-CoA carboxylase, biotin carboxylase subunit: accC (ABZP26_14765).
* Phosphoenolpyruvate => Pyruvate. Nucleoside triphosphate + Pyruvate <=> NDP + Phosphoenolpyruvate (R02320, EC 2.7.1.40). Catalysed by pyruvate kinase: pyk.
* (S)-Malate <=> Fumarate. (S)-Malate <=> Fumarate + H2O (R01082, EC 4.2.1.2). Catalysed by fumarate hydratase, class I: ABZP26_10000.
